One subsystem of 626935.0 (lanl/friendlyNets), a genome-scale metabolic model of Collinsella tanakaei: 12 reactions and 3 genes.
The model file names no subsystems; reactions are grouped by the subsystem or pathway that their identifiers have in BiGG, VMH, KEGG or MetaCyc, so a group may be only a fragment of its pathway.

1. 1-Deoxy-D-xylulose-5-phosphate isomeroreductase, EC 1.1.1.267
   2-C-methyl-D-erythritol4-phosphate + NADP <-> 1-deoxy-D-xylulose5-phosphate + NADPH + H+  (cytosol)
   Genes: PWM13594.1

2. CTP: 2-C-Methyl-D-erythritol 4-phosphate cytidylyltransferase, EC 2.7.7.60
   CTP + 2-C-methyl-D-erythritol4-phosphate -> PPi + 4--cytidine5-diphospho-2-C-methyl-D-erythritol  (cytosol)

3. ATP:4-(Cytidine 5'-diphospho)-2-C-methyl-D-erythritol 2-phosphotransferase, EC 2.7.1.148
   4--cytidine5-diphospho-2-C-methyl-D-erythritol + ATP -> ADP + H+ + 2-phospho-4--cytidine5-diphospho-2-C-methyl-D-erythritol  (cytosol)

4. 2-Phospho-4-(cytidine 5'-diphospho)-2-C-methyl-D-erythritol CMP-lyase (cyclizing), EC 4.6.1.12
   2-phospho-4--cytidine5-diphospho-2-C-methyl-D-erythritol -> CMP + 2-C-methyl-D-erythritol2-4-cyclodiphosphate  (cytosol)

5. (E)-4-hydroxy-3-methylbut-2-en-1-yl-diphosphate:oxidized ferredoxinoxidoreductase (hydrating), EC 1.17.7.1
   2 H+ + 2-C-methyl-D-erythritol2-4-cyclodiphosphate + 2 Reducedferredoxin -> H2O + 1-Hydroxy-2-methyl-2-butenyl 4-diphosphate + 2 Oxidizedferredoxin  (cytosol)

6. 1-hydroxy-2-methyl-2-(E)-butenyl 4-diphosphate reductase (dmpp), EC 1.17.1.2
   1-Hydroxy-2-methyl-2-butenyl 4-diphosphate + NADH + H+ -> H2O + NAD + DMAPP  (cytosol)
   Genes: PWM13582.1

7. Isopentenyl-diphosphate delta3-delta2-isomerase, EC 5.3.3.2
   Isopentenyldiphosphate <-> DMAPP  (cytosol)
   Genes: PWM20769.1

8. Dimethylallyl-diphosphate:isopentenyl-diphosphate, EC 2.5.1.1
   Isopentenyldiphosphate + DMAPP -> Geranyldiphosphate + PPi + H+  (cytosol)

9. Geranyl-diphosphate:isopentenyl-diphosphate geranyltrans-transferase, EC 2.5.1.10
   Isopentenyldiphosphate + Geranyldiphosphate -> PPi + H+ + Farnesyldiphosphate  (cytosol)

10. (2E,6E)-farnesyl-diphosphate:isopentenyl-diphosphate farnesyltranstransferase (adding 4 isopentenyl units), EC 2.5.1.30
   4 Isopentenyldiphosphate + Farnesyldiphosphate -> 4 PPi + 4 H+ + all-trans-Heptaprenyl diphosphate  (cytosol)

11. isopentenyl-diphosphate:NAD(P)+ oxidoreductase, EC 1.17.1.2
   NADPH + H+ + 1-Hydroxy-2-methyl-2-butenyl 4-diphosphate -> H2O + NADP + Isopentenyldiphosphate  (cytosol)
   Genes: PWM13582.1

12. (2E,6E)-farnesyl-diphosphate:isopentenyl-diphosphate cistransferase (adding 8 isopentenyl units), EC 2.5.1.31
   7 Isopentenyldiphosphate + trans,trans,cis-Geranylgeranyl diphosphate -> 7 PPi + 7 H+ + Bactoprenyl diphosphate  (cytosol)

Subsystem: Terpenoid backbone biosynthesis